One subsystem of Path2Models BMID000000142474, a genome-scale metabolic model of Helicobacter pylori (strain Sat464): 1 reaction and 1 gene.
The model assigns no subsystems; reactions are grouped by the KEGG pathway of their KEGG reaction, so a group may be only a fragment of its pathway. Arrows are two-way because the pipeline did not curate directions.

- sedoheptulose 7-phosphate(2-) + 1-deoxy-1-imino-D-erythrose 4-phosphate <=> 3-amino-3-deoxy-D-fructose 6-phosphate + D-ribose 5-phosphate in the intracellular. sedoheptulose-7-phosphate:D-glyceraldehyde-3-phosphate glycolaldehydetransferase (EC 2.2.1.-, 2.2.1.1), encoded by HPSAT_01800. KEGG R06590.

Subsystem: Biosynthesis of ansamycins